Yersinia pestis CO92_GCF_000009065.1.seed (wupeng1998/PEAR): Reactions with no subsystem (part 1 of 3)
Organism: Yersinia pestis CO92
364 reactions and 253 genes.

1. FACOAL160(ISO) (rxn05250_c0), EC 6.2.1.3
   ATP + CoA + fa6 => PPi + AMP + fa6coa  (cytosol)
   Genes: fadD [WP_002211182.1] or YPO_RS03685 [WP_002216437.1]

2. isohexadecanoyl-glycerol-3-phosphate O-acyltransferase (rxn10210_c0), EC 2.3.1.15
   Glycerol-3-phosphate + fa6coa => CoA + 1-isohexadecanoyl-sn-glycerol 3-phosphate  (cytosol)
   Genes: plsB [WP_002214644.1]

3. [Acyl-carrier-protein] acetyltransferase (rxn05457_c0)
   CoA + Myristoyl-ACP <=> Myristoyl-CoA + ACP  (cytosol)
   Genes: fabD [WP_002210934.1]

4. myristoyl-CoA hydrolase (rxn08441_c0), EC 3.1.2.2
   H2O + Myristoyl-CoA => CoA + H+ + Myristic acid  (cytosol)
   Genes: tesB [WP_002208625.1]

5. Lysophospholipase L2 (2-acylglycerophosphoethanolamine, n-C14:0) (rxn08839_c0), EC 3.1.1.5
   H2O + 2-Acyl-sn-glycero-3-phosphoethanolamine tetradecanoyl <=> H+ + Glycerophosphoethanolamine + Myristic acid  (cytosol)
   Genes: pldB [WP_002211487.1]

6. Lysophospholipase L1 (2-acylglycerophosphoethanolamine, n-C16:1) (periplasm) (rxn08807_c0), EC 3.1.1.5
   H2O + 1-Acyl-sn-glycero-3-phosphoethanolamine hexadec-9-enoyl <=> H+ + Glycerophosphoethanolamine + hexadecenoate  (cytosol)
   Genes: pldB [WP_002211487.1]

7. Lysophospholipase L2 (2-acylglycerophosphoethanolamine, n-C12:0) (rxn08838_c0), EC 3.1.1.5
   H2O + 2-Acyl-sn-glycero-3-phosphoethanolamine dodecanoyl <=> H+ + Glycerophosphoethanolamine + ddca  (cytosol)
   Genes: pldB [WP_002211487.1]

8. Lysophospholipase L1 (2-acylglycerophosphoethanolamine, n-C18:1) (periplasm) (rxn08809_c0), EC 3.1.1.5
   H2O + L-2-Lysophosphatidylethanolamine <=> H+ + Glycerophosphoethanolamine + octadecenoate  (cytosol)
   Genes: pldB [WP_002211487.1]

9. Lysophospholipase L2 (2-acylglycerophosphoethanolamine, n-C16:0) (rxn08841_c0), EC 3.1.1.5
   H2O + 2-Acyl-sn-glycero-3-phosphoethanolamine (n-C16:0) <=> H+ + Palmitate + Glycerophosphoethanolamine  (cytosol)
   Genes: pldB [WP_002211487.1]

10. Lysophospholipase L1 (2-acylglycerophosphotidate, n-C16:0) (periplasm) (rxn08799_c0), EC 3.1.1.5
   H2O + 1-hexadecanoyl-sn-glycerol 3-phosphate <=> 2 H+ + Glycerol-3-phosphate + Palmitate  (cytosol)
   Genes: pldB [WP_002211487.1]

11. isopentadecanoyl-CDPdiacylglycerol:sn-glycerol-3-phosphate 3-phosphatidyltransferase (rxn10262_c0), EC 2.7.8.5
   Glycerol-3-phosphate + CDP-1,2-diisopentadecanoylglycerol <=> CMP + Diisopentadecanoylphosphatidylglycerophosphate  (cytosol)
   Genes: pgsA [WP_002220475.1]

12. isopentadecanoyl-Phosphatidylglycerophosphate phosphohydrolase (rxn10268_c0), EC 3.1.3.27
   H2O + Diisopentadecanoylphosphatidylglycerophosphate => Phosphate + H+ + Diisopentadecanoylphosphatidylglycerol  (cytosol)
   Genes: pgpA [WP_002208663.1] or pgpB [WP_002210617.1]

13. anteisopentadecanoyl-glycerol-3-phosphate O-acyltransferase (rxn10209_c0), EC 2.3.1.15
   Glycerol-3-phosphate + fa4coa => CoA + 1-anteisopentadecanoyl-sn-glycerol 3-phosphate  (cytosol)
   Genes: plsB [WP_002214644.1]

14. isoheptadecanoyl-glycerol-3-phosphate O-acyltransferase (rxn10205_c0), EC 2.3.1.15
   Glycerol-3-phosphate + fa11coa => CoA + 1-isoheptadecanoyl-sn-glycerol 3-phosphate  (cytosol)
   Genes: plsB [WP_002214644.1]

15. Lysophospholipase L2 (2-acylglycerophosphotidate, n-C12:0) (rxn08817_c0), EC 3.1.1.5
   H2O + 2-dodecanoyl-sn-glycerol 3-phosphate <=> 2 H+ + Glycerol-3-phosphate + ddca  (cytosol)
   Genes: pldB [WP_002211487.1]

16. Lysophospholipase L1 (2-acylglycerophosphotidate, n-C12:0) (periplasm) (rxn08796_c0), EC 3.1.1.5
   H2O + 1-dodecanoyl-sn-glycerol 3-phosphate <=> H+ + Glycerol-3-phosphate + ddca  (cytosol)
   Genes: pldB [WP_002211487.1]

17. Lysophospholipase L2 (2-acylglycerophosphotidate, n-C18:1) (rxn08823_c0), EC 3.1.1.5
   H2O + 2-octadec-11-enoyl-sn-glycerol 3-phosphate <=> 2 H+ + Glycerol-3-phosphate + octadecenoate  (cytosol)
   Genes: pldB [WP_002211487.1]

18. Lysophospholipase L1 (2-acylglycerophosphotidate, n-C18:1) (periplasm) (rxn08802_c0), EC 3.1.1.5
   H2O + 1-octadec-11-enoyl-sn-glycerol 3-phosphate <=> 2 H+ + Glycerol-3-phosphate + octadecenoate  (cytosol)
   Genes: pldB [WP_002211487.1]

19. anteisopentadecanoyl-CDPdiacylglycerol:sn-glycerol-3-phosphate 3-phosphatidyltransferase (rxn10263_c0), EC 2.7.8.5
   Glycerol-3-phosphate + CDP-1,2-dianteisopentadecanoylglycerol <=> CMP + Dianteisopentadecanoylphosphatidylglycerophosphate  (cytosol)
   Genes: pgsA [WP_002220475.1]

20. anteisopentadecanoyl-Phosphatidylglycerophosphate phosphohydrolase (rxn10269_c0), EC 3.1.3.27
   H2O + Dianteisopentadecanoylphosphatidylglycerophosphate => Phosphate + H+ + Dianteisopentadecanoylphosphatidylglycerol  (cytosol)
   Genes: pgpA [WP_002208663.1] or pgpB [WP_002210617.1]

21. glycerol-3-phosphate acyltransferase (C18:0) (rxn08551_c0), EC 2.3.1.15
   H+ + Glycerol-3-phosphate + Octadecanoyl-ACP => ACP + 1-octadecanoyl-sn-glycerol 3-phosphate  (cytosol)
   Genes: plsB [WP_002214644.1]

22. stearyl-ACP:[acyl-carrier-protein] transferase (rxn05459_c0), EC 2.3.1.3
   CoA + H+ + Octodecanoyl-ACP <=> strcoa + ACP  (cytosol)
   Genes: fabD [WP_002210934.1]

23. acyl-[acyl-carrier-protein] synthetase  (n-C16:1) (rxn08017_c0), EC 6.2.1.20
   ATP + ACP + hexadecenoate => PPi + AMP + 2 H+ + Hexadecenoyl-ACP  (cytosol)
   Genes: aas [WP_002209843.1] or aas [WP_002209843.1] or acpP [WP_002220787.1]

24. glycerol-3-phosphate acyltransferase (C16:1) (rxn08550_c0), EC 2.3.1.15
   2 H+ + Glycerol-3-phosphate + Hexadecenoyl-ACP => ACP + 1-hexadec-9-enoyl-sn-glycerol 3-phosphate  (cytosol)
   Genes: plsB [WP_002214644.1]

25. palmitate-[acyl-carrier-protein] ligase (rxn08016_c0), EC 6.2.1.20
   ATP + Palmitate + ACP => PPi + AMP + 2 H+ + Palmitoyl-ACP  (cytosol)
   Genes: aas [WP_002209843.1] or aas [WP_002209843.1]

26. glycerol-3-phosphate acyltransferase (C16:0) (rxn08549_c0), EC 2.3.1.15
   2 H+ + Glycerol-3-phosphate + Palmitoyl-ACP => ACP + 1-hexadecanoyl-sn-glycerol 3-phosphate  (cytosol)
   Genes: plsB [WP_002214644.1] or acpP [WP_002220787.1]

27. acyl-[acyl-carrier-protein] synthetase  (n-C8:0) (rxn08022_c0), EC 6.2.1.20, 6.2.1.47
   ATP + octanoate + ACP => PPi + AMP + H+ + Octanoyl-ACP  (cytosol)
   Genes: aas [WP_002209843.1] or aas [WP_002209843.1]

28. laurate-[acyl-carrier-protein] ligase (rxn08020_c0), EC 6.2.1.20
   ATP + ddca + ACP => PPi + AMP + H+ + Dodecanoyl-ACP  (cytosol)
   Genes: acpP [WP_002220787.1] or aas [WP_002209843.1] or aas [WP_002209843.1]

29. glycerol-3-phosphate acyltransferase (C12:0) (rxn08546_c0), EC 2.3.1.15
   Glycerol-3-phosphate + Dodecanoyl-ACP => ACP + 1-dodecanoyl-sn-glycerol 3-phosphate  (cytosol)
   Genes: plsB [WP_002214644.1] or acpP [WP_002220787.1]

30. acyl-[acyl-carrier-protein] synthetase  (n-C14:1) (rxn08015_c0), EC 6.2.1.20
   ATP + ACP + tetradecenoate => PPi + AMP + 2 H+ + Tetradecenoyl-ACP  (cytosol)
   Genes: acpP [WP_002220787.1]

31. glycerol-3-phosphate acyltransferase (C14:1) (rxn08548_c0), EC 2.3.1.15
   2 H+ + Glycerol-3-phosphate + Tetradecenoyl-ACP => ACP + 1-tetradec-7-enoyl-sn-glycerol 3-phosphate  (cytosol)
   Genes: acpP [WP_002220787.1] or plsB [WP_002214644.1]

32. GramNegativeBiomass (bio1)
   0.031 DNA + 0.563 Protein + 0.21 mRNA + 0.00280458 CoA + 0.00280458 ACP + 0.00280458 NAD + 0.00280458 NADP + 0.00280458 K+ + 0.00280458 Mg + 0.00280458 fe3 + 0.00280458 Ca2+ + 0.00280458 Cl- + 0.00280458 Co2+ + 0.00280458 Cu2+ + 0.00280458 FAD + 0.00280458 Fe2+ + 0.00280458 Mn2+ + 0.00280458 Sulfate + 0.00280458 Zn2+ + 0.00280458 Pyridoxal phosphate + 0.00280458 Riboflavin + 0.00280458 S-Adenosyl-L-methionine + 0.00280458 10-Formyltetrahydrofolate + 0.00280458 Tetrahydrofolate + 0.00280458 5-Methyltetrahydrofolate + 0.00280458 GSH + 0.00280458 Heme + 0.00280458 Siroheme + 0.00280458 Spermidine + 0.00280458 Putrescine + 0.00280458 TPP + 0.00280458 Ubiquinone-8 + 0.00280458 2-Demethylmenaquinone 8 + 0.00280458 Menaquinone 8 + 0.00280458 Calomide + 0.00280458 BIOT + 0.00280458 UDP-N-acetylglucosamine + 0.00280458 FMN + 0.0311018 Stearoylcardiolipin (B. subtilis) + 0.0311018 Phosphatidylglycerol dioctadecanoyl + 0.0311018 phosphatidylethanolamine dioctadecanoyl + 0.0250024 core oligosaccharide lipid A + 0.0250024 Bactoprenyl diphosphate + 0.0250024 Peptidoglycan polymer (n subunits) + 40 ATP + 40 H2O => 0.00280458 apo-ACP + 39.9972 Phosphate + 0.00280458 Dimethylbenzimidazole + 0.00280458 Cobinamide + 0.0250024 Peptidoglycan polymer (n-1 subunits) + 40 ADP + 40 H+ + Biomass  (cytosol)

33. Peptidoglycan subunit synthesis (rxn10199_c0)
   Undecaprenyl-diphospho-N-acetylmuramoyl--N-acetylglucosamine-L-ala-D-glu-meso-2-6-diaminopimeloyl-D-ala-D-ala + Peptidoglycan polymer (n-1 subunits) <=> Bactoprenyl diphosphate + Peptidoglycan polymer (n subunits)  (cytosol)
   Genes: mrcA [WP_002208906.1] or mrcB [WP_002209358.1] or YPO_RS13825 [WP_002214717.1]

34. Lysophospholipase L1 (2-acylglycerophosphotidate, n-C14:1) (periplasm) (rxn08798_c0), EC 3.1.1.5
   H2O + 1-tetradec-7-enoyl-sn-glycerol 3-phosphate => 2 H+ + Glycerol-3-phosphate + tetradecenoate  (cytosol)
   Genes: pldB [WP_002211487.1]

35. Phosphatidylglycerol synthase (n-C16:0) (rxn09111_c0), EC 2.7.8.5
   Glycerol-3-phosphate + CDP-1,2-dihexadecanoylglycerol <=> CMP + Phosphatidylglycerophosphate dihexadecanoyl  (cytosol)
   Genes: pgsA [WP_002220475.1]

36. phosphatidylglycerol phosphate phosphatase (n-C16:0) (rxn09104_c0), EC 3.1.3.27
   H2O + Phosphatidylglycerophosphate dihexadecanoyl => Phosphate + H+ + Phosphatidylglycerol dihexadecanoyl  (cytosol)
   Genes: pgpA [WP_002208663.1] or pgpB [WP_002210617.1]

37. apolipoprotein N-acyltransferase (phosphatidylglycerol, periplasm) (rxn08120_c0)
   applipoprotein + Phosphatidylglycerol dihexadecanoyl <=> H+ + Lipoprotein + 2-Acyl-sn-glycero-3-phosphoglycerol hexadecanoyl  (cytosol)
   Genes: lnt [WP_002210341.1]

38. apolipoprotein N-acyltransferase (phosphatidylethanolamine, periplasm) (rxn08119_c0)
   applipoprotein + phosphatidylethanolamine dihexadecanoyl <=> H+ + Lipoprotein + 2-Acyl-sn-glycero-3-phosphoethanolamine (n-C16:0)  (cytosol)
   Genes: lnt [WP_002210341.1]

39. 2-acyl-glycerophospho-ethanolamine acyltransferase (n-C16:0) (rxn07949_c0), EC 2.3.1.40
   ATP + Palmitate + 2-Acyl-sn-glycero-3-phosphoethanolamine (n-C16:0) => PPi + AMP + H+ + phosphatidylethanolamine dihexadecanoyl  (cytosol)
   Genes: aas [WP_002209843.1] or aas [WP_002209843.1]

40. 2-acyl-glycerophospho-glycerol acyltransferase (n-C16:0) (rxn07963_c0), EC 2.3.1.40
   ATP + Palmitate + 2-Acyl-sn-glycero-3-phosphoglycerol hexadecanoyl => PPi + AMP + H+ + Phosphatidylglycerol dihexadecanoyl  (cytosol)
   Genes: aas [WP_002209843.1] or aas [WP_002209843.1]

41. Lysophospholipase L2 (2-acylglycerophosphoglycerol, n-C16:0) (rxn08848_c0), EC 3.1.1.5
   H2O + 2-Acyl-sn-glycero-3-phosphoglycerol hexadecanoyl <=> H+ + Palmitate + Glycerophosphoglycerol  (cytosol)
   Genes: pldB [WP_002211487.1]

42. Lysophospholipase L2 (2-acylglycerophosphotidate, n-C16:0) (rxn08820_c0), EC 3.1.1.5
   H2O + 2-hexadecanoyl-sn-glycerol 3-phosphate <=> 2 H+ + Glycerol-3-phosphate + Palmitate  (cytosol)
   Genes: pldB [WP_002211487.1]

43. Phosphatidylglycerol synthase (n-C18:1) (rxn09114_c0), EC 2.7.8.5
   Glycerol-3-phosphate + CDP-1,2-dioctadec-11-enoylglycerol <=> CMP + Phosphatidylglycerophosphate dioctadec-11-enoyl  (cytosol)
   Genes: pgsA [WP_002220475.1]

44. phosphatidylglycerol phosphate phosphatase (n-C18:1) (rxn09107_c0), EC 3.1.3.27
   H2O + Phosphatidylglycerophosphate dioctadec-11-enoyl => Phosphate + H+ + Phosphatidylglycerol dioctadec-11-enoyl  (cytosol)
   Genes: pgpA [WP_002208663.1] or pgpB [WP_002210617.1]

45. Lysophospholipase L2 (2-acylglycerophosphotidate, n-C18:0) (rxn08822_c0), EC 3.1.1.5
   H2O + 2-octadecanoyl-sn-glycerol 3-phosphate <=> 2 H+ + Glycerol-3-phosphate + ocdca  (cytosol)
   Genes: pldB [WP_002211487.1]

46. isopentadecanoyl-glycerol-3-phosphate O-acyltransferase (rxn10208_c0), EC 2.3.1.15
   Glycerol-3-phosphate + fa3coa => CoA + 1-isopentadecanoyl-sn-glycerol 3-phosphate  (cytosol)
   Genes: plsB [WP_002214644.1]

47. Lysophospholipase L1 (2-acylglycerophosphotidate, n-C18:0) (periplasm) (rxn08801_c0), EC 3.1.1.5
   H2O + 1-octadecanoyl-sn-glycerol 3-phosphate <=> H+ + Glycerol-3-phosphate + ocdca  (cytosol)
   Genes: pldB [WP_002211487.1]

48. isohexadecanoyl-CDPdiacylglycerol:sn-glycerol-3-phosphate 3-phosphatidyltransferase (rxn10264_c0), EC 2.7.8.5
   Glycerol-3-phosphate + CDP-1,2-diisohexadecanoylglycerol <=> CMP + Diisohexadecanoylphosphatidylglycerophosphate  (cytosol)
   Genes: pgsA [WP_002220475.1]

49. isohexadecanoyl-Phosphatidylglycerophosphate phosphohydrolase (rxn10270_c0), EC 3.1.3.27
   H2O + Diisohexadecanoylphosphatidylglycerophosphate => Phosphate + H+ + Diisohexadecanoylphosphatidylglycerol  (cytosol)
   Genes: pgpA [WP_002208663.1] or pgpB [WP_002210617.1]

50. Lysophospholipase L2 (2-acylglycerophosphotidate, n-C16:1) (rxn08821_c0), EC 3.1.1.5
   H2O + 2-hexadec-9-enoyl-sn-glycerol 3-phosphate <=> 2 H+ + Glycerol-3-phosphate + hexadecenoate  (cytosol)
   Genes: pldB [WP_002211487.1]

51. glycerol-3-phosphate dehydrogenase (menaquinone-8) (rxn08557_c0), EC 1.1.99.5
   Glycerol-3-phosphate + Menaquinone 8 => Glycerone-phosphate + Menaquinol 8  (cytosol)
   Genes: glpA [WP_002211491.1] and glpB [WP_002211492.1]

52. Glycerone phosphate phosphohydrolase (alkaline optimum) (rxn00743_c0), EC 3.1.3.1, 3.1.3.2
   H2O + Glycerone-phosphate => Phosphate + Glycerone  (cytosol)
   Genes: phoA [WP_002211024.1]

53. fumarate reductase (rxn08527_c0), EC 1.3.99.1
   Fumarate + Menaquinol 8 <=> Succinate + Menaquinone 8  (cytosol)
   Genes: frdD [WP_002209134.1] and sdhD [WP_002210723.1] and sdhC [WP_002210722.1] and frdC [WP_002209135.1]

54. protoporphyrinogen oxidase (anaerobic) (rxn09180_c0), EC 1.3.3.4
   3 Fumarate + ProtoporphyrinogenIX <=> 3 Succinate + Protoporphyrin  (cytosol)
   Genes: hemG [WP_002215920.1]

55. fumarate reductase (rxn08528_c0), EC 1.3.99.1
   Fumarate + 2-Demethylmenaquinol 8 <=> Succinate + 2-Demethylmenaquinone 8  (cytosol)
   Genes: frdD [WP_002209134.1] and sdhD [WP_002210723.1] and sdhC [WP_002210722.1] and frdC [WP_002209135.1]

56. quinone reductase (rxn08976_c0), EC 1.6.5.2, 1.6.5.3
   NADH + H+ + 2-Demethylmenaquinone 8 => NAD + 2-Demethylmenaquinol 8  (cytosol)
   Genes: YPO_RS09080 [WP_002213097.1]

57. Trimethylamine N-oxide reductase (demethylmenaquinol 8) (rxn09315_c0)
   H+ + (CH3)3NO + 2-Demethylmenaquinol 8 <=> H2O + (CH3)3N + 2-Demethylmenaquinone 8  (cytosol)
   Genes: YPO_RS17575 [WP_002209429.1] or YPO_RS15785 [WP_002211604.1] or YPO_RS15780 [WP_002211603.1] or YPO_RS17580 [WP_002209428.1] or dmsA [WP_002209427.1] or YPO_RS15775 [WP_002211602.1]

58. Dimethyl sulfoxide reductase (Demethylmenaquinol 8) (rxn08356_c0)
   DMSO + 2-Demethylmenaquinol 8 <=> H2O + Methyl sulfide + 2-Demethylmenaquinone 8  (cytosol)
   Genes: YPO_RS17575 [WP_002209429.1] or YPO_RS15785 [WP_002211604.1] or YPO_RS15780 [WP_002211603.1] or YPO_RS17580 [WP_002209428.1] or dmsA [WP_002209427.1] or YPO_RS15775 [WP_002211602.1]

59. Dimethyl sulfoxide reductase (Menaquinol 8) (rxn08354_c0)
   DMSO + Menaquinol 8 <=> H2O + Methyl sulfide + Menaquinone 8  (cytosol)
   Genes: YPO_RS17575 [WP_002209429.1] or YPO_RS15785 [WP_002211604.1] or YPO_RS15780 [WP_002211603.1] or YPO_RS17580 [WP_002209428.1] or dmsA [WP_002209427.1] or YPO_RS15775 [WP_002211602.1]

60. NADH dehydrogenase (menaquinone-8 & 0 protons) (rxn08971_c0), EC 1.6.5.3
   NADH + H+ + Menaquinone 8 => NAD + Menaquinol 8  (cytosol)
   Genes: YPO_RS09080 [WP_002213097.1]

61. dihydroorotic acid (menaquinone-8) (rxn08336_c0), EC 1.3.3.1
   S-Dihydroorotate + Menaquinone 8 => Orotate + Menaquinol 8  (cytosol)
   Genes: pyrD [WP_002211296.1]

62. L-Lactate dehydrogenase (menaquinone) (rxn08793_c0), EC 1.1.2.3
   L-Lactate + Menaquinone 8 => Pyruvate + Menaquinol 8  (cytosol)
   Genes: lldD [WP_002211919.1]

63. UTP:pyruvate 2-O-phosphotransferase (rxn00460_c0), EC 2.7.1.40
   Pyruvate + UTP => UDP + Phosphoenolpyruvate + H+  (cytosol)
   Genes: pykF [WP_002210936.1] or pyk [WP_002211193.1]

64. pyruvate ferredoxin oxidoreductase (rxn05938_c0), EC 1.2.7.1
   CO2 + Acetyl-CoA + H+ + Reducedferredoxin <=> CoA + Pyruvate + Oxidizedferredoxin  (cytosol)
   Genes: nifJ [WP_002210993.1]

65. CTP:pyruvate 2-O-phosphotransferase (rxn00411_c0), EC 2.7.1.40
   Pyruvate + CTP => Phosphoenolpyruvate + H+ + CDP  (cytosol)
   Genes: pykF [WP_002210936.1] or pyk [WP_002211193.1]

66. ribonucleoside-diphosphate reductase (CDP) (glutaredoxin) (rxn09233_c0)
   CDP + glutaredoxin (reduced) <=> H2O + dCDP + glutaredoxin (oxidized)  (cytosol)
   Genes: YPO_RS07615 [WP_002208765.1]

67. ribonucleoside-diphosphate reductase (ADP) (glutaredoxin) (rxn09231_c0)
   ADP + glutaredoxin (reduced) <=> H2O + dADP + glutaredoxin (oxidized)  (cytosol)
   Genes: YPO_RS07615 [WP_002208765.1]

68. guanylate kinase (GMP:dATP) (rxn09562_c0)
   H+ + dATP + GMP <=> GDP + dADP  (cytosol)
   Genes: gmk [WP_002209000.1]

69. ribonucleoside-diphosphate reductase (UDP) (glutaredoxin) (rxn09234_c0)
   UDP + glutaredoxin (reduced) <=> H2O + dUDP + glutaredoxin (oxidized)  (cytosol)
   Genes: YPO_RS07615 [WP_002208765.1] or grxC [WP_002208977.1]

70. phosphoadenylyl-sulfate reductase (glutaredoxin) (rxn09069_c0), EC 1.8.4.8
   3-phosphoadenylylsulfate + glutaredoxin (reduced) <=> Adenosine 3-5-bisphosphate + H+ + Sulfite + glutaredoxin (oxidized)  (cytosol)
   Genes: YPO_RS07615 [WP_002208765.1] or grxC [WP_002208977.1]

71. Adenosine 3',5'-bisphosphate 3'-phosphohydrolase (rxn00137_c0), EC 3.1.3.7
   H2O + Adenosine 3-5-bisphosphate => Phosphate + AMP  (cytosol)
   Genes: cysQ [WP_002220539.1]

72. ribonucleoside-diphosphate reductase (GDP) (glutaredoxin) (rxn09232_c0)
   GDP + glutaredoxin (reduced) <=> H2O + dGDP + glutaredoxin (oxidized)  (cytosol)
   Genes: grxC [WP_002208977.1]

73. 2-Acetolactate pyruvate-lyase (carboxylating) (rxn02185_c0), EC 2.2.1.6
   Pyruvate + 2-Hydroxyethyl-ThPP => TPP + ALCTT  (cytosol)

74. (S)-2-Aceto-2-hydroxybutanoate pyruvate-lyase (carboxylating) (rxn03194_c0), EC 2.2.1.6
   2-Oxobutyrate + 2-Hydroxyethyl-ThPP <=> TPP + 2-Aceto-2-hydroxybutanoate  (cytosol)
   Genes: (ilvN [WP_002210448.1] or ilvM [WP_002212016.1] or ilvN [WP_002211026.1]) and (ilvI [WP_002228103.1] or ilvG [WP_002212017.1] or ilvB [WP_002211027.1])

75. pyruvate carboxylase (rxn11274_c0)
   H2O + ATP + CO2 + Pyruvate => ADP + Phosphate + Oxaloacetate + 2 H+  (cytosol)

76. Ferredoxin:NADP+ oxidoreductase (rxn05937_c0), EC 1.18.1.2
   NADP + H+ + Reducedferredoxin <=> NADPH + Oxidizedferredoxin  (cytosol)
   Genes: fpr [WP_002208956.1]

77. Ferredoxin:NADP+ oxidoreductase (rxn14159_c0), EC 1.18.1.2
   NADPH + 2 Oxidizedferredoxin => NADP + H+ + 2 Reducedferredoxin  (cytosol)
   Genes: fpr [WP_002208956.1]

78. Phosphatidylglycerol synthase (n-C18:0) (rxn09113_c0), EC 2.7.8.5
   Glycerol-3-phosphate + CDP-1,2-dioctadecanoylglycerol <=> CMP + Phosphatidylglycerophosphate dioctadecanoyl  (cytosol)
   Genes: pgsA [WP_002220475.1]

79. phosphatidylglycerol phosphate phosphatase (n-C18:0) (rxn09106_c0), EC 3.1.3.27
   H2O + Phosphatidylglycerophosphate dioctadecanoyl => Phosphate + H+ + Phosphatidylglycerol dioctadecanoyl  (cytosol)
   Genes: pgpA [WP_002208663.1] or pgpB [WP_002210617.1]

80. stearoyl-cardiolipin synthase (rxn10336_c0)
   2 Phosphatidylglycerol dioctadecanoyl => Glycerol + Stearoylcardiolipin (B. subtilis)  (cytosol)

81. glycerol-3-phosphate acyltransferase (C14:0) (rxn08547_c0), EC 2.3.1.15
   Glycerol-3-phosphate + Myristoyl-ACP => ACP + 1-tetradecanoyl-sn-glycerol 3-phosphate  (cytosol)
   Genes: plsB [WP_002214644.1]

82. 1-tetradecanoyl-sn-glycerol 3-phosphate O-acyltransferase (n-C14:0) (rxn08084_c0), EC 2.3.1.51
   H+ + Myristoyl-ACP + 1-tetradecanoyl-sn-glycerol 3-phosphate => ACP + 1,2-ditetradecanoyl-sn-glycerol 3-phosphate  (cytosol)
   Genes: YPO_RS15045 [WP_002209768.1] or YPO_RS04335 [WP_002212177.1]

83. CDP-diacylglycerol synthetase (n-C14:0) (rxn08307_c0), EC 2.7.7.41
   CTP + 1,2-ditetradecanoyl-sn-glycerol 3-phosphate => PPi + H+ + CDP-1,2-ditetradecanoylglycerol  (cytosol)
   Genes: YPO_RS15050 [WP_002209769.1] or cdsA [WP_002212137.1]

84. Phosphatidylserine syntase (n-C14:0) (rxn09206_c0), EC 2.7.8.8
   L-Serine + CDP-1,2-ditetradecanoylglycerol => CMP + 2 H+ + phosphatidylserine ditetradecanoyl  (cytosol)
   Genes: WP_165842641.1

85. Phosphatidylserine decarboxylase (n-C14:0) (rxn09198_c0), EC 4.1.1.65
   2 H+ + phosphatidylserine ditetradecanoyl => CO2 + phosphatidylethanolamine ditetradecanoyl  (cytosol)
   Genes: asd [WP_002209141.1]

86. CDP-Diacylglycerol pyrophostatase (n-C14:0) (rxn08200_c0), EC 3.6.1.26
   H2O + CDP-1,2-ditetradecanoylglycerol => CMP + H+ + 1,2-ditetradecanoyl-sn-glycerol 3-phosphate  (cytosol)
   Genes: YPO_RS21045 [WP_002209546.1]

87. Phosphatidylglycerol synthase (n-C14:0) (rxn09109_c0), EC 2.7.8.5
   Glycerol-3-phosphate + CDP-1,2-ditetradecanoylglycerol <=> CMP + Phosphatidylglycerophosphate ditetradecanoyl  (cytosol)
   Genes: pgsA [WP_002220475.1]

88. phosphatidylglycerol phosphate phosphatase (n-C14:0) (rxn09102_c0), EC 3.1.3.27
   H2O + Phosphatidylglycerophosphate ditetradecanoyl => Phosphate + H+ + Phosphatidylglycerol ditetradecanoyl  (cytosol)
   Genes: pgpA [WP_002208663.1] or pgpB [WP_002210617.1]

89. Lysophospholipase L1 (2-acylglycerophosphotidate, n-C14:0) (periplasm) (rxn08797_c0), EC 3.1.1.5
   H2O + 1-tetradecanoyl-sn-glycerol 3-phosphate <=> H+ + Glycerol-3-phosphate + Myristic acid  (cytosol)
   Genes: pldB [WP_002211487.1]

90. isotetradecanoyl-glycerol-3-phosphate O-acyltransferase (rxn10207_c0), EC 2.3.1.15
   Glycerol-3-phosphate + fa1coa => CoA + 1-isotetradecanoyl-sn-glycerol 3-phosphate  (cytosol)
   Genes: plsB [WP_002214644.1]

91. myristoyl-glycerol-3-phosphate O-acyltransferase (rxn10203_c0), EC 2.3.1.15
   Glycerol-3-phosphate + Myristoyl-CoA => CoA + 1-tetradecanoyl-sn-glycerol 3-phosphate  (cytosol)
   Genes: plsB [WP_002214644.1]

92. glycerol-3-phosphate acyltransferase (C18:1) (rxn08552_c0), EC 2.3.1.15
   2 H+ + Glycerol-3-phosphate + Octadecenoyl-ACP => ACP + 1-octadec-11-enoyl-sn-glycerol 3-phosphate  (cytosol)
   Genes: plsB [WP_002214644.1]

93. 1-octadec-7-enoyl-sn-glycerol 3-phosphate O-acyltransferase (n-C18:1) (rxn08089_c0), EC 2.3.1.51
   H+ + Octadecenoyl-ACP + 1-octadec-11-enoyl-sn-glycerol 3-phosphate => ACP + 1,2-dioctadec-11-enoyl-sn-glycerol 3-phosphate  (cytosol)
   Genes: YPO_RS15045 [WP_002209768.1] or YPO_RS04335 [WP_002212177.1]

94. diacylglycerol kinase (n-C18:1) (rxn08300_c0), EC 2.7.1.107
   ATP + 1,2-Diacyl-sn-glycerol dioctadec-11-enoyl <=> ADP + 1,2-dioctadec-11-enoyl-sn-glycerol 3-phosphate  (cytosol)
   Genes: YPO_RS02580 [WP_002209089.1]

95. CDP-diacylglycerol synthetase (n-C18:1) (rxn08312_c0), EC 2.7.7.41
   CTP + 1,2-dioctadec-11-enoyl-sn-glycerol 3-phosphate => PPi + H+ + CDP-1,2-dioctadec-11-enoylglycerol  (cytosol)
   Genes: YPO_RS15050 [WP_002209769.1] or cdsA [WP_002212137.1]

96. CDP-Diacylglycerol pyrophostatase (n-C18:1) (rxn08205_c0), EC 3.6.1.26
   H2O + CDP-1,2-dioctadec-11-enoylglycerol => CMP + H+ + 1,2-dioctadec-11-enoyl-sn-glycerol 3-phosphate  (cytosol)
   Genes: YPO_RS21045 [WP_002209546.1]

97. Phosphatidylserine syntase (n-C18:1) (rxn09211_c0), EC 2.7.8.8
   L-Serine + CDP-1,2-dioctadec-11-enoylglycerol => CMP + 2 H+ + phosphatidylserine dioctadec-11-enoyl  (cytosol)
   Genes: WP_165842641.1

98. Phosphatidylserine decarboxylase (n-C18:1) (rxn09203_c0), EC 4.1.1.65
   2 H+ + phosphatidylserine dioctadec-11-enoyl => CO2 + phosphatidylethanolamine dioctadec-11-enoyl  (cytosol)
   Genes: asd [WP_002209141.1]

99. Phosphatidylglycerol synthase (n-C14:1) (rxn09110_c0), EC 2.7.8.5
   Glycerol-3-phosphate + CDP-1,2-ditetradec-7-enoylglycerol <=> CMP + Phosphatidylglycerophosphate ditetradec-7-enoyl  (cytosol)
   Genes: pgsA [WP_002220475.1]

100. phosphatidylglycerol phosphate phosphatase (n-C14:1) (rxn09103_c0), EC 3.1.3.27
   H2O + Phosphatidylglycerophosphate ditetradec-7-enoyl => Phosphate + H+ + Phosphatidylglycerol ditetradec-7-enoyl  (cytosol)
   Genes: pgpA [WP_002208663.1] or pgpB [WP_002210617.1]

101. Lysophospholipase L2 (2-acylglycerophosphotidate, n-C14:0) (rxn08818_c0), EC 3.1.1.5
   H2O + 2-tetradecanoyl-sn-glycerol 3-phosphate <=> 2 H+ + Glycerol-3-phosphate + Myristic acid  (cytosol)
   Genes: pldB [WP_002211487.1]

102. Glycerophosphodiester phosphodiesterase (Glycerophosphoserine) (rxn08668_c0), EC 3.1.4.46
   H2O + Glycerophosphoserine <=> L-Serine + H+ + Glycerol-3-phosphate  (cytosol)
   Genes: YPO_RS11135 [WP_002211229.1] or ugpQ [WP_002211524.1] or YPO_RS11170 [WP_002211223.1] or YPO_RS17070 [WP_002264514.1]

103. isohexadecanoyl-CDPdiacylglycerol-serine O-phosphatidyltransferase (rxn10231_c0), EC 2.7.8.8
   L-Serine + CDP-1,2-diisohexadecanoylglycerol => CMP + 2 H+ + Diisohexadecanoylphosphatidylserine  (cytosol)
   Genes: WP_165842641.1

104. isohexadecanoyl-phosphatidylserine decarboxylase (rxn10237_c0), EC 4.1.1.65
   2 H+ + Diisohexadecanoylphosphatidylserine => CO2 + Diisohexadecanoylphosphatidylethanolamine  (cytosol)
   Genes: asd [WP_002209141.1]

105. isotetradecanoyl-CDPdiacylglycerol-serine O-phosphatidyltransferase (rxn10228_c0), EC 2.7.8.8
   L-Serine + CDP-1,2-diisotetradecanoylglycerol => CMP + 2 H+ + Diisotetradecanoylphosphatidylserine  (cytosol)
   Genes: WP_165842641.1

106. isotetradecanoyl-phosphatidylserine decarboxylase (rxn10234_c0), EC 4.1.1.65
   2 H+ + Diisotetradecanoylphosphatidylserine => CO2 + Diisotetradecanoylphosphatidylethanolamine  (cytosol)
   Genes: asd [WP_002209141.1]

107. Phosphatidylserine syntase (n-C16:1) (rxn09209_c0), EC 2.7.8.8
   L-Serine + CDP-1,2-dihexadec-9-enoylglycerol => CMP + 2 H+ + phosphatidylserine dihexadec-9-enoyl  (cytosol)
   Genes: WP_165842641.1

108. Phosphatidylserine decarboxylase (n-C16:1) (rxn09201_c0), EC 4.1.1.65
   2 H+ + phosphatidylserine dihexadec-9-enoyl => CO2 + phosphatidylethanolamine dihexadec-9enoyl  (cytosol)
   Genes: asd [WP_002209141.1]

109. anteisopentadecanoyl-CDPdiacylglycerol-serine O-phosphatidyltransferase (rxn10230_c0), EC 2.7.8.8
   L-Serine + CDP-1,2-dianteisopentadecanoylglycerol => CMP + 2 H+ + Dianteisopentadecanoylphosphatidylserine  (cytosol)
   Genes: WP_165842641.1

110. anteisopentadecanoyl-phosphatidylserine decarboxylase (rxn10236_c0), EC 4.1.1.65
   2 H+ + Dianteisopentadecanoylphosphatidylserine => CO2 + Dianteisopentadecanoylphosphatidylethanolamine  (cytosol)
   Genes: asd [WP_002209141.1]

111. anteisoheptadecanoyl-CDPdiacylglycerol-serine O-phosphatidyltransferase (rxn10227_c0), EC 2.7.8.8
   L-Serine + CDP-1,2-dianteisoheptadecanoylglycerol => CMP + 2 H+ + Dianteisoheptadecanoylphosphatidylserine  (cytosol)
   Genes: WP_165842641.1

112. anteisoheptadecanoyl-phosphatidylserine decarboxylase (rxn10233_c0), EC 4.1.1.65
   2 H+ + Dianteisoheptadecanoylphosphatidylserine => CO2 + Dianteisoheptadecanoylphosphatidylethanolamine  (cytosol)
   Genes: asd [WP_002209141.1]

113. Phosphatidylserine syntase (n-C18:0) (rxn09210_c0), EC 2.7.8.8
   L-Serine + CDP-1,2-dioctadecanoylglycerol => CMP + 2 H+ + phosphatidylserine dioctadecanoyl  (cytosol)
   Genes: WP_165842641.1

114. Phosphatidylserine decarboxylase (n-C18:0) (rxn09202_c0), EC 4.1.1.65
   2 H+ + phosphatidylserine dioctadecanoyl => CO2 + phosphatidylethanolamine dioctadecanoyl  (cytosol)
   Genes: asd [WP_002209141.1]

115. Phosphatidylserine syntase (n-C12:0) (rxn09205_c0), EC 2.7.8.8
   L-Serine + CDP-1,2-didodecanoylglycerol => CMP + 2 H+ + phosphatidylserine didodecanoyl  (cytosol)
   Genes: WP_165842641.1

116. Phosphatidylserine decarboxylase (n-C12:0) (rxn09197_c0), EC 4.1.1.65
   2 H+ + phosphatidylserine didodecanoyl => CO2 + phosphatidylethanolamine didodecanoyl  (cytosol)
   Genes: asd [WP_002209141.1]

117. isopentadecanoyl-CDPdiacylglycerol-serine O-phosphatidyltransferase (rxn10229_c0), EC 2.7.8.8
   L-Serine + CDP-1,2-diisopentadecanoylglycerol => CMP + 2 H+ + Diisopentadecanoylphosphatidylserine  (cytosol)
   Genes: WP_165842641.1

118. isopentadecanoyl-phosphatidylserine decarboxylase (rxn10235_c0), EC 4.1.1.65
   2 H+ + Diisopentadecanoylphosphatidylserine => CO2 + Diisopentadecanoylphosphatidylethanolamine  (cytosol)
   Genes: asd [WP_002209141.1]

119. isoheptadecanoyl-CDPdiacylglycerol-serine O-phosphatidyltransferase (rxn10226_c0), EC 2.7.8.8
   L-Serine + CDP-1,2-diisoheptadecanoylglycerol => CMP + 2 H+ + Diisoheptadecanoylphosphatidylserine  (cytosol)
   Genes: WP_165842641.1

120. isoheptadecanoyl-phosphatidylserine decarboxylase (rxn10232_c0), EC 4.1.1.65
   2 H+ + Diisoheptadecanoylphosphatidylserine => CO2 + Diisoheptadecanoylphosphatidylethanolamine  (cytosol)
   Genes: asd [WP_002209141.1]

121. Phosphatidylserine syntase (n-C14:1) (rxn09207_c0), EC 2.7.8.8
   L-Serine + CDP-1,2-ditetradec-7-enoylglycerol => CMP + 2 H+ + phosphatidylserine ditetradec-7-enoyl  (cytosol)
   Genes: WP_165842641.1

122. Phosphatidylserine decarboxylase (n-C14:1) (rxn09199_c0), EC 4.1.1.65
   2 H+ + phosphatidylserine ditetradec-7-enoyl => CO2 + phosphatidylethanolamine ditetradec-7-enoyl  (cytosol)
   Genes: asd [WP_002209141.1]

123. Phosphatidylserine syntase (n-C16:0) (rxn09208_c0), EC 2.7.8.8
   L-Serine + CDP-1,2-dihexadecanoylglycerol => CMP + 2 H+ + phosphatidylserine dihexadecanoyl  (cytosol)
   Genes: WP_165842641.1